SGB_006 (petemeng/metagenomics-best-practices): pentose phosphate pathway (non-oxidative branch) II
Organism: an organism or community that the file does not name
4 reactions and 3 genes.

1. D-ribose-5-phosphate aldose-ketose-isomerase (rxn00777_c0), EC 5.3.1.6
   ribose-5-phosphate <=> D-Ribulose5-phosphate  (cytosol)
   Genes: SGB_006__k141_11662_2 or SGB_006__k141_39600_1

2. D-Ribulose-5-phosphate 3-epimerase (rxn01116_c0), EC 5.1.3.1
   D-Ribulose5-phosphate <=> D-Xylulose5-phosphate  (cytosol)
   Genes: SGB_006__k141_12659_14

3. D-ribose-5-phosphate aldose-ketose-isomerase (rxn15114_c0), EC 5.3.1.6
   alpha-D-Ribose 5-phosphate <=> D-Ribulose5-phosphate  (cytosol)
   Genes: SGB_006__k141_11662_2 or SGB_006__k141_39600_1

4. Ribulose Phosphate 3 Epimerase (rxn33862_c0), EC 5.1.3.1
   L-ribulose-5-phosphate <=> L-Xylulose 5-phosphate  (cytosol)
   Genes: SGB_006__k141_12659_14

Genes: SGB_006__k141_11662_2, SGB_006__k141_39600_1, SGB_006__k141_12659_14